Cardiolipin Biosynthesis CL(12:0/i-24:0/25:0/25:0) (SMP0303024)

Organism: Mus musculus
Category: Metabolite Pathway / Metabolic

Description
Cardiolipin (CL) is an important component of the inner mitochondrial membrane where it constitutes about 20% of the total lipid composition. It is essential for the optimal function of numerous enzymes that are involved in mitochondrial energy metabolism (Wikipedia). Cardiolipin biosynthesis occurs mainly in the mitochondria, but there also exists an alternative synthesis route for CDP-diacylglycerol that takes place in the endoplasmic reticulum. This second route may supplement this pathway. All membrane-localized enzymes are coloured dark green in the image. First, dihydroxyacetone phosphate (or glycerone phosphate) from glycolysis is used by the cytosolic enzyme glycerol-3-phosphate dehydrogenase [NAD(+)] to synthesize sn-glycerol 3-phosphate. Second, the mitochondrial outer membrane enzyme glycerol-3-phosphate acyltransferase esterifies an acyl-group to the sn-1 position of sn-glycerol 3-phosphate to form 1-acyl-sn-glycerol 3-phosphate (lysophosphatidic acid or LPA). Third, the enzyme 1-acyl-sn-glycerol-3-phosphate acyltransferase converts LPA into phosphatidic acid (PA or 1,2-diacyl-sn-glycerol 3-phosphate) by esterifying an acyl-group to the sn-2 position of the glycerol backbone. PA is then transferred to the inner mitochondrial membrane to continue cardiolipin synthesis. Fourth, magnesium-dependent phosphatidate cytidylyltransferase catalyzes the conversion of PA into CDP-diacylglycerol. Fifth, CDP-diacylglycerol--glycerol-3-phosphate 3-phosphatidyltransferase synthesizes phosphatidylglycerophosphate (PGP). Sixth, phosphatidylglycerophosphatase and protein-tyrosine phosphatase dephosphorylates PGP to form phosphatidylglycerol (PG). Last, cardiolipin synthase catalyzes the synthesis of cardiolipin by transferring a phosphatidyl group from a second CDP-diacylglycerol to PG. It requires a divalent metal cation cofactor.

Reactions among these elements
1. Dihydroxyacetone phosphate + NADH => Glycerol 3-phosphate + NAD; catalysed by Glycerol-3-phosphate dehydrogenase [NAD(+)], cytoplasmic (Gpd1)
2. Lauroyl-CoA + Glycerol 3-phosphate => Coenzyme A + LysoPA(12:0/0:0); catalysed by Glycerol-3-phosphate acyltransferase (Gpam), glycerol-3-phosphate acyltransferase

Proteins
Glycerol-3-phosphate dehydrogenase [NAD(+)], cytoplasmic (Gpd1, P13707); Glycerol-3-phosphate dehydrogenase [NAD(+)], cytoplasmic (Gpd1, Q5DTS5); 1-Acyl-sn-glycerol-3-phosphate acyltransferase epsilon (Agpat5, Q9D1E8); 1-acyl-sn-glycerol-3-phosphate acyltransferase epsilon (Agpat5, Q8CGN6); Phosphatidate cytidylyltransferase 2 (Cds2, Q99L43); Phosphatidate cytidylyltransferase 2 (Cds2, Q6NSU1); CDP-diacylglycerol--glycerol-3-phosphate 3-phosphatidyltransferase, mitochondrial (Pgs1, Q8BHF7); CDP-diacylglycerol--glycerol-3-phosphate 3-phosphatidyltransferase, mitochondrial (Pgs1, Q8R4R7); Phosphatidylglycerophosphatase and protein-tyrosine phosphatase 1 (Ptpmt1, Q66GT5); Phosphatidylglycerophosphatase and protein-tyrosine phosphatase 1 (Ptpmt1, Q9D622); Glycerol-3-phosphate acyltransferase; Cardiolipin synthase

Genes in the diagram
Gpam, Crls1

Metabolites
CDP-DG(25:0/25:0); Coenzyme A; Cytidine monophosphate; Cytidine triphosphate; Dihydroxyacetone phosphate; Glycerol 3-phosphate; Hydrogen Ion; Isotetracosanoyl-CoA; Lauroyl-CoA; LysoPA(12:0/0:0); NAD; NADH; PG(16:0/16:0); Phosphate; Pyrophosphate; Water

References
PMID 3027100, PMID 3755721, PMID 3015943, PMID 1721057, PMID 16682971, PMID 16141072